698957.3 (emmamglass/Gardnerella_Pangenome): Fructose and mannose metabolism
Organism: Gardnerella vaginalis 1500E
5 reactions and 6 genes.
The model file names no subsystems; reactions are grouped by the subsystem or pathway that their identifiers have in BiGG, VMH, KEGG or MetaCyc, so a group may be only a fragment of its pathway.
Identifiers like gva:HMPREF0424_0462 are KEGG genes, often of other species, which seem to stand in for this genome's matching genes.

reaction | equation | compartment | EC | gene rule | PMID
rxn32658_c: ATP:D-fructose 6-phosphotransferase | ATP + D-Fructose <=> ADP + H+ + 6-O-phosphonato-beta-D-fructofuranose | cytosol | 2.7.1.1, 2.7.1.4 | gva:HMPREF0424_0462 | -
rxn32754_c: D-Mannose 6-phosphate 1,6-phosphomutase | D-Mannose1-phosphate <=> D-mannose-6-phosphate | cytosol | 5.4.2.8 | bbag:E1O_12680 or fsl:EJO69_03760 | -
rxn06224_c: Protein-N(pai)-phosphohistidine:sugar N(pai)-phosphotransferase | D-Mannitol + Protein N-pros-phosphohistidine <=> 1-O-phosphonato-D-mannitol + Protein histidine | cytosol | 2.7.1.69 | dat:HRM2_08670 | -
rxn38459_c: D-Fructose 1-phosphate D-glyceraldehyde-3-phosphate-lyase | D-fructose-1-phosphate <=> D-Glyceraldehyde + Glycerone-phosphate | cytosol | 4.1.2.13 | gva:HMPREF0424_0114 | -
rxn33633_c: Mannose-1-Phosphate Guanylyltransferase | GTP + D-Mannose1-phosphate => GDP-mannose + PPi | cytosol | 2.7.7.13 | ful:C4N20_04100 | -

Genes: gva:HMPREF0424_0462, bbag:E1O_12680, fsl:EJO69_03760, dat:HRM2_08670, gva:HMPREF0424_0114, ful:C4N20_04100